Reactions with no subsystem in Lachnospiraceae bacterium sp. 5_1_63FAA
Subsystem of AGORA 1.03 Lachnospiraceae bacterium sp. 5_1_63FAA, a genome-scale metabolic model of Lachnospiraceae bacterium sp. 5_1_63FAA. It holds 2 reactions and 17 genes.

1. ATP synthase (four protons for one ATP)
   ADP [cytosol] + 4 proton [extracellular space] + hydrogenphosphate [cytosol] -> ATP [cytosol] + Water [cytosol] + 3 proton [cytosol]
   Genes: (658089.3.peg.1061 and 658089.3.peg.1062 and 658089.3.peg.1063 and 658089.3.peg.1064 and 658089.3.peg.1065 and 658089.3.peg.1066 and 658089.3.peg.1067 and 658089.3.peg.1068) or (658089.3.peg.1093 and 658089.3.peg.1094 and 658089.3.peg.1095 and 658089.3.peg.1096 and 658089.3.peg.1097 and 658089.3.peg.1098 and 658089.3.peg.1099 and 658089.3.peg.1100 and 658089.3.peg.1101)

2. biomass525
   0.0078094 acyl carrier protein + 0.092476 Peptidoglycan polymer (n subunits) + 0.50006 L-alanine + 0.0078094 S-Adenosyl-L-methionine + 0.28827 L-argininium(1+) + 0.23468 L-asparagine + 0.23468 L-aspartate(1-) + 40.1701 ATP + 0.0078094 calcium(2+) + 0.0078094 Chloride + 0.0078094 Coenzyme A + 0.0078094 Co2+ + 0.12988 CTP + 0.0078094 Cu2+ + 0.08898 L-cysteine + 0.011747 dATP + 0.011747 dCTP + 0.011747 dGTP + DNA replication + 0.011747 dTTP + 0.0078094 Flavin adenine dinucleotide oxidized + 0.0078094 Fe2+ + 0.0078094 Fe3+ + 0.25601 L-glutamine + 0.25601 L-glutamate(1-) + 0.5958 Glycine + 0.2091 GTP + 34.7965 Water + 0.092623 L-histidine + 0.28255 L-isoleucine + 0.0078094 potassium + 0.43866 L-leucine + 0.33355 L-lysinium(1+) + 0.14934 L-methionine + 0.0078094 magnesium + 0.0078094 Mn2+ + 0.0078094 Nicotinamide adenine dinucleotide + 0.0078094 Nicotinamide adenine dinucleotide phosphate + 0.18056 L-phenylalanine + 0.21543 L-proline + Protein biosynthesis + 0.0078094 Pyridoxal 5-phosphate + 0.0078094 Riboflavin + RNA transcription + 0.2097 L-serine + 0.0078094 sulfate + 0.24665 L-threonine + 0.055157 L-tryptophan + 0.13425 L-tyrosine + 0.092476 Undecaprenyl diphosphate + 0.14027 UTP + 0.4116 L-valine + 0.0078094 Zinc -> 0.092476 Peptidoglycan polymer (n-1 subunits) + 40 ADP + 0.0078094 apoprotein + Produced biomass + 40 proton + 39.9922 hydrogenphosphate + 0.6024 Diphosphate  (cytosol)

Genes: 658089.3.peg.1061, 658089.3.peg.1062, 658089.3.peg.1063, 658089.3.peg.1064, 658089.3.peg.1065, 658089.3.peg.1066, 658089.3.peg.1067, 658089.3.peg.1068, 658089.3.peg.1093, 658089.3.peg.1094, 658089.3.peg.1095, 658089.3.peg.1096, 658089.3.peg.1097, 658089.3.peg.1098, 658089.3.peg.1099, 658089.3.peg.1100, 658089.3.peg.1101